BiGGr 562_13755: Purine and Pyrimidine Biosynthesis
Organism: Escherichia coli (genome 562.13755)
26 reactions and 21 genes.
The model file names no subsystems; reactions are grouped by the subsystem or pathway that their identifiers have in BiGG, VMH, KEGG or MetaCyc, so a group may be only a fragment of its pathway.

1. dihydroorotase, EC 3.5.2.3
   (S)-dihydroorotate + H2O ⇌ N-carbamoyl-L-aspartate(2-) + hydron  (cytosol)
   Genes: LKEBDBAN_00417

2. orotidine-5'-phosphate decarboxylase, EC 4.1.1.23
   hydron + orotidine 5'-phosphate(3-) → CO2 + uridine 5'-monophosphate(2-)  (cytosol)
   Genes: LKEBDBAN_00658

3. GMP reductase, EC 1.7.1.7
   guanosine 5'-monophosphate(2-) + 2 hydron + NADPH(4-) → IMP(2-) + NADP(3-) + ammonium  (cytosol)
   Genes: LKEBDBAN_03951

4. IMP cyclohydrolase, EC 2.1.2.3, 3.5.4.10
   H2O + IMP(2-) ⇌ 5-formamido-1-(5-phospho-D-ribosyl)imidazole-4-carboxamide(2-)  (cytosol)
   Genes: LKEBDBAN_03464

5. phosphoribosylaminoimidazolecarboxamide formyltransferase, EC 2.1.2.3
   (6R)-10-formyltetrahydrofolate(2-) + 5-amino-1-(5-phospho-D-ribosyl)imidazole-4-carboxamide(2-) ⇌ 5-formamido-1-(5-phospho-D-ribosyl)imidazole-4-carboxamide(2-) + (6S)-5,6,7,8-tetrahydrofolate(2-)  (cytosol)
   Genes: LKEBDBAN_03464

6. phosphoribosylglycinamide formyltransferase, EC 2.1.2.2
   (6R)-10-formyltetrahydrofolate(2-) + N(1)-(5-phospho-beta-D-ribosyl)glycinamide(1-) ⇌ N(2)-formyl-N(1)-(5-phospho-beta-D-ribosyl)glycinamide(2-) + hydron + (6S)-5,6,7,8-tetrahydrofolate(2-)  (cytosol)
   Genes: LKEBDBAN_01852

7. phosphoribosylformylglycinamidine synthase, EC 6.3.5.3
   ATP(4-) + N(2)-formyl-N(1)-(5-phospho-beta-D-ribosyl)glycinamide(2-) + L-glutamine + H2O → ADP(3-) + 2-formamido-N(1)-(5-O-phosphonato-beta-D-ribosyl)acetamidine + L-glutamate(1-) + hydron + phosphate  (cytosol)
   Genes: LKEBDBAN_01911

8. phosphoribosylglycinamide synthase, EC 6.3.4.13
   ATP(4-) + glycine + 5-phospho-beta-D-ribosylaminium(1-) ⇌ ADP(3-) + N(1)-(5-phospho-beta-D-ribosyl)glycinamide(1-) + hydron + phosphate  (cytosol)
   Genes: LKEBDBAN_03463

9. GAR transformylase-T, EC 2.1.2, 2.1.2.-
   ATP(4-) + formate + N(1)-(5-phospho-beta-D-ribosyl)glycinamide(1-) → ADP(3-) + N(2)-formyl-N(1)-(5-phospho-beta-D-ribosyl)glycinamide(2-) + hydron + phosphate  (cytosol)
   Genes: LKEBDBAN_01178

10. IMP dehydrogenase, EC 1.1.1.205
   H2O + IMP(2-) + NAD(1-) → hydron + NADH(2-) + 5'-xanthylate(2-)  (cytosol)
   Genes: LKEBDBAN_01861

11. GMP synthase, EC 6.3.5.2
   ATP(4-) + L-glutamine + H2O + 5'-xanthylate(2-) → adenosine 5'-monophosphate(2-) + L-glutamate(1-) + guanosine 5'-monophosphate(2-) + 2 hydron + diphosphate(3-)  (cytosol)
   Genes: LKEBDBAN_01860

12. adenylsuccinate lyase, EC 4.3.2.2
   N(6)-(1,2-dicarboxylatoethyl)-AMP(4-) ⇌ adenosine 5'-monophosphate(2-) + fumarate(2-)  (cytosol)
   Genes: LKEBDBAN_00485

13. adenylosuccinate lyase, EC 4.3.2.2
   SAICAR(4-) ⇌ 5-amino-1-(5-phospho-D-ribosyl)imidazole-4-carboxamide(2-) + fumarate(2-)  (cytosol)
   Genes: LKEBDBAN_00485

14. Fumarate dependent DHORD, EC 1.3.98.1
   (S)-dihydroorotate + fumarate(2-) → orotate + succinate(2-)  (cytosol)

15. orotate phosphoribosyltransferase, EC 2.4.2.10
   orotidine 5'-phosphate(3-) + diphosphate(3-) ⇌ orotate + 5-O-phosphonato-alpha-D-ribofuranosyl diphosphate(5-)  (cytosol)
   Genes: LKEBDBAN_03057

16. glutamine phosphoribosyldiphosphate amidotransferase, EC 2.4.2.14
   L-glutamine + H2O + 5-O-phosphonato-alpha-D-ribofuranosyl diphosphate(5-) → L-glutamate(1-) + diphosphate(3-) + 5-phospho-beta-D-ribosylaminium(1-)  (cytosol)
   Genes: LKEBDBAN_01682

17. GMP synthase, EC 6.3.5.2
   ATP(4-) + ammonium + 5'-xanthylate(2-) → adenosine 5'-monophosphate(2-) + guanosine 5'-monophosphate(2-) + 2 hydron + diphosphate(3-)  (cytosol)
   Genes: LKEBDBAN_01860

18. adenylosuccinate synthase, EC 6.3.4.4
   L-aspartate(1-) + GTP(4-) + IMP(2-) → N(6)-(1,2-dicarboxylatoethyl)-AMP(4-) + GDP(3-) + 2 hydron + phosphate  (cytosol)
   Genes: LKEBDBAN_03641

19. dihydroorotic acid (menaquinone-8)
   (S)-dihydroorotate + menaquinone-8 → menaquinol-8 + orotate  (cytosol)
   Genes: LKEBDBAN_00304

20. phosphoribosylaminoimidazole carboxylase (mutase rxn), EC 5.4.99.18
   5-amino-1-(5-phosphonato-D-ribosyl)imidazole-4-carboxylate ⇌ 5-carboxylatoamino-1-(5-O-phosphonato-D-ribosyl)imidazole(3-)  (cytosol)
   Genes: LKEBDBAN_04355

21. dihydoorotic acid dehydrogenase (quinone8)
   (S)-dihydroorotate + ubiquinone-8 → orotate + ubiquinol-8  (cytosol)
   Genes: LKEBDBAN_00304

22. CTP synthase (glutamine), EC 6.3.4.2
   ATP(4-) + L-glutamine + H2O + UTP(4-) → ADP(3-) + CTP(4-) + L-glutamate(1-) + 2 hydron + phosphate  (cytosol)
   Genes: LKEBDBAN_02168

23. phosphoribosylaminoimidazolesuccinocarboxamide synthase, EC 6.3.2.6
   5-amino-1-(5-phosphonato-D-ribosyl)imidazole-4-carboxylate + L-aspartate(1-) + ATP(4-) → SAICAR(4-) + ADP(3-) + hydron + phosphate  (cytosol)
   Genes: LKEBDBAN_01825

24. yUMP synthetase
   D-ribofuranose 5-phosphate(2-) + uracil ⇌ H2O + pseudouridine 5'-phosphate(2-)  (cytosol)
   Genes: LKEBDBAN_01547

25. pseudouridine kinase
   ATP(4-) + pseudouridine → ADP(3-) + hydron + pseudouridine 5'-phosphate(2-)  (cytosol)
   Genes: LKEBDBAN_01548

26. Purine Nucleoside Phorphoramidase
   N(epsilon)-(5'-guanylyl)-N(alpha)-acetyl-L-lysine methyl ester(1-) + H2O → guanosine 5'-monophosphate(2-) + N(alpha)-acetyl-L-lysine methyl ester(1+)  (cytosol)
   Genes: LKEBDBAN_00457

Genes: LKEBDBAN_00417, LKEBDBAN_00658, LKEBDBAN_00304, LKEBDBAN_03057, LKEBDBAN_03464, LKEBDBAN_01861, LKEBDBAN_04355, LKEBDBAN_00485, LKEBDBAN_02168, LKEBDBAN_03641, LKEBDBAN_01860, LKEBDBAN_01178, LKEBDBAN_01682, LKEBDBAN_03951, LKEBDBAN_01852, LKEBDBAN_03463, LKEBDBAN_01911, LKEBDBAN_01825, LKEBDBAN_01547, LKEBDBAN_01548, LKEBDBAN_00457